A KEGG organism pathway
Organism: Yersinia pestis El Dorado (Prokaryotes > Bacteria > Enterobacteria > Yersinia)
Derived from the reference map by orthology, which does not show that the pathway is active here.

## Reaction sequence 1
1. Sulfate <=> Adenylyl sulfate. ATP + Sulfate <=> Diphosphate + Adenylyl sulfate (R00529, EC 2.7.7.4). Catalysed by sulfate adenylyltransferase subunit 1: cysN (CH46_1730); sulfate adenylyltransferase subunit 2: cysD (CH46_1729).
2. Adenylyl sulfate => 3'-Phosphoadenylyl sulfate. ATP + Adenylyl sulfate <=> ADP + 3'-Phosphoadenylyl sulfate (R00509, EC 2.7.1.25). Catalysed by adenylylsulfate kinase: cysC (CH46_1731).
3. 3'-Phosphoadenylyl sulfate => Sulfite. Thioredoxin + 3'-Phosphoadenylyl sulfate <=> Thioredoxin disulfide + Sulfite + Adenosine 3',5'-bisphosphate (R02021, EC 1.8.4.8). Catalysed by phosphoadenosine phosphosulfate reductase: CH46_1719.
4. Sulfite <=> Hydrogen sulfide. Hydrogen sulfide + 3 NADP+ + 3 H2O <=> Sulfite + 3 NADPH + 3 H+ (R00858, EC 1.8.1.2). Catalysed by sulfite reductase (NADPH) flavoprotein alpha-component: CH46_1717; sulfite reductase (NADPH) hemoprotein beta-component: cysI (CH46_1718).

## Reaction sequence 2
1. L-Serine => O-Acetyl-L-serine. L-Serine + Acetyl-CoA <=> O-Acetyl-L-serine + CoA (R00586, EC 2.3.1.30). Catalysed by serine O-acetyltransferase: cysE (CH46_845).
2. O-Acetyl-L-serine + Hydrogen sulfide => L-Cysteine. O-Acetyl-L-serine + Hydrogen sulfide <=> L-Cysteine + Acetate (R00897, EC 2.5.1.47). Catalysed by cysteine synthase: CH46_1036, CH46_1953, cysK (CH46_2110).

## Further reactions
* 3'-Phosphoadenylyl sulfate => Adenylyl sulfate. 3'-Phosphoadenylyl sulfate + H2O <=> Adenylyl sulfate + Orthophosphate (R00508, EC 3.1.3.7). Catalysed by 3'(2'), 5'-bisphosphate nucleotidase: cysQ (CH46_1559).
* O-Succinyl-L-homoserine + Hydrogen sulfide => Succinate + L-Homocysteine. O-Succinyl-L-homoserine + Hydrogen sulfide <=> L-Homocysteine + Succinate (R01288, EC 2.5.1.48). Catalysed by cystathionine gamma-synthase: metB (CH46_802).
* Dimethyl sulfoxide => Dimethyl sulfide. Dimethyl sulfide + Menaquinone + H2O <=> Dimethyl sulfoxide + Menaquinol (R09501, EC 1.8.5.3). Catalysed by anaerobic dimethyl sulfoxide reductase subunit A: dmsA (CH46_1770), CH46_2142; anaerobic dimethyl sulfoxide reductase subunit B: dmsB (CH46_1771), dmsB (CH46_2141); anaerobic dimethyl sulfoxide reductase subunit C: CH46_1772, CH46_2140.
* Thiosulfate => Sulfite. Thiosulfate + Cyanide ion <=> Sulfite + Thiocyanate (R01931, EC 2.8.1.1). Catalysed by thiosulfate/3-mercaptopyruvate sulfurtransferase: CH46_3937; thiosulfate sulfurtransferase: glpE (CH46_794).
* L-Homoserine => O-Succinyl-L-homoserine. Succinyl-CoA + L-Homoserine <=> CoA + O-Succinyl-L-homoserine (R01777, EC 2.3.1.46). Catalysed by homoserine O-succinyltransferase/O-acetyltransferase: metA (CH46_1359).
* Taurine => Sulfite. Taurine + 2-Oxoglutarate + Oxygen <=> Sulfite + Aminoacetaldehyde + Succinate + CO2 (R05320, EC 1.14.11.17). Catalysed by taurine dioxygenase: tauD (CH46_731).
* Alkanesulfonate => Sulfite. Alkanesulfonate + Reduced FMN + Oxygen <=> Aldehyde + FMN + Sulfite + H2O (R07210, EC 1.14.14.5). Catalysed by FMN reductase: ssuE (CH46_1418); alkanesulfonate monooxygenase: ssuD (CH46_1420).
* Methanesulfonic acid => Sulfite. Methanesulfonic acid + Reduced FMN + Oxygen <=> FMN + Sulfite + H2O + Formaldehyde (R10206, EC 1.14.14.34, 1.14.14.5). Catalysed by FMN reductase: ssuE; alkanesulfonate monooxygenase: ssuD.

## Other genes on the map
* CH46_2083: sulfate ABC transporter, sulfate-binding family protein [K02048]
* CH46_835: sulfate ABC transporter, sulfate-binding family protein [K23163]
* cysT (CH46_2084): sulfate ABC transporter, permease protein CysT [K02046]
* cysW (CH46_2085): sulfate ABC transporter, permease protein CysW [K02047]
* cysA (CH46_2086): sulfate ABC transporter, ATP-binding family protein [K02045; EC 7.3.2.3]
* tauA (CH46_734): taurine ABC transporter, periplasmic binding protein [K15551]
* CH46_732: binding--dependent transport system inner membrane component family protein [K15552]
* CH46_733: ABC transporter family protein [K10831; EC 7.6.2.7]
* CH46_1419: putative aliphatic sulfonates-binding protein [K15553]
* CH46_1421: binding--dependent transport system inner membrane component family protein [K15554]
* CH46_1422: ABC transporter family protein [K15555; EC 7.6.2.14]

Name of this pathway: Sulfur metabolism - Yersinia pestis El Dorado
KEGG pathway ypl00920
Class: Metabolism > Energy metabolism

## Modules complete in this genome
* Cysteine biosynthesis, serine => cysteine (M00021)
* Assimilatory sulfate reduction, sulfate => H2S (M00176)
